Lactobacillus plantarum strain FlyG11.1.6 (Tjmoutinho/Lactobacillus): Atrazine degradation
Organism: Lactiplantibacillus plantarum
4 reactions and 3 genes.
The model file names no subsystems; reactions are grouped by the subsystem or pathway that their identifiers have in BiGG, VMH, KEGG or MetaCyc, so a group may be only a fragment of its pathway.

- H2O + H+ + Cyromazine <=> NH3 + N-Cyclopropylammeline in the cytosol. rxn04779 (EC 3.5.4.-), encoded by 1590_._613_._peg_._1432.
- H2O + H+ + N-Cyclopropylammeline <=> NH3 + N-Cyclopropylammelide in the cytosol. rxn04780 (EC 3.5.4.-), encoded by 1590_._613_._peg_._1432.
- H2O + H+ + N-Cyclopropylammelide <=> Cyanuric acid + Cyclopropylamine in the cytosol. rxn04781 (EC 3.5.4.-), encoded by 1590_._613_._peg_._1432.
- H2O + Biuret <=> NH3 + Allophanate in the cytosol. biuret amidohydrolase (EC 3.5.1.84), encoded by 1590_._613_._peg_._2437 or 1590_._613_._peg_._3275.

Genes: 1590_._613_._peg_._1432, 1590_._613_._peg_._2437, 1590_._613_._peg_._3275